2702.483 (emmamglass/bacterialvaginosis_interactions): Reactions with no subsystem
Organism: Gardnerella vaginalis
106 reactions and 31 genes.
Gene identifiers with a prefix, such as gvh:HMPREF9231_0350, appear to be sequence matches in KEGG and can belong to other species.

- ATP + D-Fructose <-> D-fructose-6-phosphate + ADP + H+ in the cytosol. Fructokinase (EC 2.7.1.1, 2.7.1.4), encoded by gvh:HMPREF9231_0350.
- UTP + D-fructose-6-phosphate <-> UDP + H+ + D-fructose-1,6-bisphosphate in the cytosol. UTP:D-fructose-6-phosphate 1-phosphotransferase (EC 2.7.1.11), no gene assigned.
- Monocarboxylic acid amide + H2O <-> Carboxylic acid + NH3 in the cytosol. Monocarboxylic acid amide amidohydrolase (EC 3.5.1.4), encoded by lagg:B0E33_10030.
- 2 GTP <-> cdiGMP + 2 PPi + 2 H+ in the cytosol. Pled (EC 2.7.7.65), encoded by bmx:BMS_2753 or cap:CLDAP_13880 or pcay:FRD00_28285 or dto:TOL2_C38020 or mbu:Mbur_1899.
- dTDPglucose <-> dTDP-galactose in the cytosol. dTDPglucose 4-epimerase (EC 5.1.3.2), encoded by gva:HMPREF0424_1119.
- N-Acetyl-beta-D-glucosamine + ATP <-> 2-acetamido-2-deoxy-1-O-phosphonato-alpha-D-glucopyranose + ADP + H+ in the cytosol. ATP:N-acetyl-D-glucosamine 1-phosphotransferase (EC 2.7.1.162), encoded by cgrn:4412665_01849 or mro:MROS_1678.
- 14 Farnesylfarnesylgeraniol + 37 1-4-Dihydroxy-2-naphthoate <-> 47 2dmmq7 + 27 CO2 + 14 PPi + 135 H+ in the cytosol. R05617_c, encoded by gvh:HMPREF9231_0993.
- 2-Hydroxyethyl-ThPP + Pyruvate <-> TPP + (2S)-2-hydroxy-2-methyl-3-oxobutanoate in the cytosol. (S)-2-Acetolactate pyruvate-lyase (carboxylating) (EC 2.2.1.6), encoded by gvg:HMPREF0421_20896.
- 2-Oxobutyrate + 2-Hydroxyethyl-ThPP <-> 2-Aceto-2-hydroxybutanoate + TPP in the cytosol. (S)-2-Aceto-2-hydroxybutanoate pyruvate-lyase (carboxylating) (EC 2.2.1.6), encoded by gvg:HMPREF0421_20896.
- Pyruvate + 2-Hydroxyethyl-ThPP <-> TPP + ALCTT in the cytosol. 2-Acetolactate pyruvate-lyase (carboxylating) (EC 2.2.1.6), encoded by gvg:HMPREF0421_20896.
- NADPH + H+ + 2-Aceto-2-hydroxybutanoate <-> H2O + NADP + 3MOP in the cytosol. Lumped Isoleucine Synthesis (EC 1.1.1.86, 4.2.1.9), no gene assigned.
- (2R)-2,3-dihydroxy-3-methylbutanoate + NAD(P)+ <-> H+ + (2S)-2-hydroxy-2-methyl-3-oxobutanoate + NADH-P-OR-NOP in the cytosol. rxn44514_c, no gene assigned.
- 2 O2 + 2 NO + NADH-P-OR-NOP <-> H+ + 2 Nitrate + NAD(P)+ in the cytosol. Nitric Oxide,Nad(P)H:Oxygen Oxidoreductase (EC 1.14.12.17), no gene assigned.
- 3 Nitrite <-> 2 NO + H2O + H+ + Nitrate in the cytosol. Nitrite:Nitrite Oxidoreductase (EC 1.7.6.1), no gene assigned.
- 3 Reduced-flavodoxins + 4 O2 + 2 L-Arginine + 4 H+ <-> 3 Oxidized-flavodoxins + 4 H2O + 2 Citrulline + 2 NO in the cytosol. rxn40643_c (EC 1.14.14.47), no gene assigned.
- ABEE + O2 + 2 H+ + NADH-P-OR-NOP <-> H2O + CO2 + p-Aminophenol + NAD(P)+ in the cytosol. 4-Aminobenzoate Hydroxylase (EC 1.14.13.27), no gene assigned.
- N-Acetylmuramoyl-Ala + H2O <-> N-Acetyl-D-muramoate + L-Alanine in the cytosol. N-Acetylmuramoyl-Ala amidohydrolase (EC 3.5.1.28), encoded by aft:BBF96_05200 or aur:HMPREF9243_1865 or cth:Cthe_0605 or lpar:FAM21731_01288.
- L-ala-L-his + H2O <-> L-Histidine + L-Alanine in the cytosol. aminopeptidase (ala-his), no gene assigned.
- 0.5 L-Asparagine + 0.5 L-Alanine + 0.25 L-Arginine + 0.5 L-Aspartate + 0.05 L-Cysteine + 0.25 L-Glutamine + 0.5 L-Glutamate + 0.5 Glycine + 0.05 L-Histidine + 0.5 L-Isoleucine + 0.5 L-Leucine + 0.5 L-Lysine + 0.25 L-Methionine + 0.5 L-Phenylalanine + 0.25 L-Proline + 0.5 L-Serine + 0.5 L-Threonine + 0.05 L-Tryptophan + 0.25 L-Tyrosine + 0.5 L-Valine + H2O + 20 ATP -> Protein biosynthesis + 20 ADP + 20 Phosphate in the cytosol. Protein biosynthesis, no gene assigned.
- 0.4 Protein biosynthesis + 0.15 RNA transcription + 0.05 DNA replication + 0.05 Lipid + 0.2 Cell Wall polymer + 0.2 Cofactor Pool + 20 H2O + 20 ATP -> Biomass + 20 ADP + 20 Phosphate in the cytosol. Biomass Reaction, no gene assigned.
- L-ala-L-gln + H2O <-> L-Alanine + L-Glutamine in the cytosol. aminopeptidase (ala-gln), no gene assigned.
- L-ala-L-leu + H2O <-> L-Alanine + L-Leucine in the cytosol. aminopeptidase (ala-leu), no gene assigned.
- L-met-L-ala + H2O <-> L-Alanine + L-Methionine in the cytosol. aminopeptidase (met-ala), no gene assigned.
- UDP-L-arabinofuranose <-> UDP-L-arabinose in the cytosol. Os03g0599800 protein (EC 5.4.99.30), encoded by lacy:A4V08_23345.
- Se-Adenosylselenohomocysteine + H2O <-> Selenohomocysteine + Adenosine in the cytosol. Se-Adenosylselenohomocysteine hydrolase (EC 3.3.1.1), encoded by gvh:HMPREF9231_1173.
- H2S2O3 + O-Acetyl-L-serine + trdrd <-> Acetate + Sulfite + L-Cysteine + H+ + trdox in the cytosol. O3-Acetyl-L-serine acetate-lyase (adding hydrogen sulfide) (EC 2.5.1.47, 2.5.1.49), encoded by pfla:Pflav_073950.
- 3 H2O + NADP + H2S <-> NADPH + 5 H+ + Sulfite in the cytosol. Hydrogen Sulfide Nadp Oxidoreductase, no gene assigned.
- Dethiobiotin + L-Cysteine -> BIOT + L-Alanine + 2 H+ in the cytosol. biotin synthase (ala-L producing), no gene assigned.
- 0.005 BIOT + 0.005 PAN + 0.005 Pyridoxol + 0.005 Folate + 0.005 Nicotinamide + 0.005 ABEE + 0.005 Riboflavin + 0.005 Thiamin + 0.005 Co2+ + 0.005 Mn2+ + 0.005 Mg + 0.005 Na+ + 0.005 Ca2+ + 0.005 Fe2+ + 0.005 K+ + 0.005 Cl- + 0.005 Acetyl-CoA + 0.0005 CoA + 0.0005 FAD + 0.005 NAD + 0.005 NADH + 0.005 NADP + 0.005 NADPH + 0.005 ATP + 0.005 ADP + 0.5 Phosphate + 0.005 PPi + 0.005 GTP + 0.005 GDP -> Cofactor Pool in the cytosol. Cofactor Pool, no gene assigned.
- Selenomethionine + H2O + ATP <-> Se-Adenosylselenomethionine + Phosphate + PPi + H+ in the cytosol. Atp:L-Selenomethione S-Adenosyltransferase (EC 2.5.1.6), encoded by gvh:HMPREF9231_0802.
- Adenylylselenate + ATP <-> 3'-Phosphoadenylylselenate + ADP + H+ in the cytosol. ATP:adenylylsulfate 3'-phosphotransferase (EC 2.7.1.25), encoded by gak:X907_0578 or rpe:RPE_1761.
- NADPH + 3'-Phosphoadenylylselenate <-> NADP + Adenosine 3-5-bisphosphate + H+ + Selenite in the cytosol. rxn11637, no gene assigned.
- Adenosine 3-5-bisphosphate + H2O -> Phosphate + AMP in the cytosol. 3'(2'),5'-BISPHOSPHATE-NUCLEOTIDASE-RXN (EC 3.1.3.7), encoded by kst:KSMBR1_2007 or gvg:HMPREF0421_20492 or dal:Dalk_2742.
- 3 H2O + 3 NADPH + Selenide <-> 3 NADP + 10 H+ + Selenite in the cytosol. Hydrogen selenide:NADP+ oxidoreductase (EC 1.8.1.2), no gene assigned.
- Starch <-> Dextrin in the cytosol. Alpha-Amylase, Amy3, Putative / 1,4-Alpha-D-Glucan Glucanohydrolase, Putative (EC 3.2.1.1), encoded by gvg:HMPREF0421_20243.
- Base Q + tRNA guanine <-> tRNA queuine + Guanine in the cytosol. tRNA-guanine:queuine tRNA-ribosyltransferase (EC 2.4.2.29), encoded by gvh:HMPREF9231_0066.
- tRNA with a 3' cytidine + CTP <-> tRNA with a 3' CC + PPi + H+ in the cytosol. CTP:tRNA cytidylyltransferase (EC 2.7.7.72), encoded by scd:Spica_1403.
- tRNA with a 3' CC + ATP <-> tRNA with a 3' CCA end + PPi + H+ in the cytosol. ATP:tRNA adenylyltransferase (EC 2.7.7.72), encoded by scd:Spica_1403.
- tetracosanoate + ATP + CoA -> Lignoceroyl-CoA + PPi + AMP + H+ in the cytosol. fatty-acid--CoA ligase (n-C24:0), peroxisomal, no gene assigned.
- 3 H2O + 3 NAD + 3 O2 + 3 CoA + Lignoceroyl-CoA <-> 3 NADH + 3 Acetyl-CoA + 3 H2O2 + 3 H+ + strcoa in the cytosol. fatty acid oxidation (tetradecansoyl-CoA), peroxisomal, no gene assigned.
- octadecenoate + 8 H2O + ATP + 8 NAD + 9 CoA + 7 FAD <-> 7 FADH2 + 8 NADH + PPi + AMP + 9 Acetyl-CoA + 9 H+ in the cytosol. Fatty acid oxidation (octadecenoate), no gene assigned.
- Octadecenoyl-CoA + 8 H2O + 8 NAD + 7 O2 + 8 CoA <-> 8 NADH + 9 Acetyl-CoA + 7 H2O2 + 9 H+ in the cytosol. Fatty acid oxidation (double bond on odd num. carbon), peroxisomal, no gene assigned.
- Acetyl-CoA + Glycine + H2 -> CoA + L-Threonine in the cytosol. Threonine dehydrogenase, no gene assigned.
- H2O + ATP + NADPH + Acetyl-CoA + 2 L-Glutamate -> 2,5-Diaminopentanoate + NADP + ADP + Phosphate + CoA + 2-Oxoglutarate + Acetate in the cytosol. Lumped Ornithine Synthesis (EC 1.2.1.38, 2.3.1.11, 2.6.1.11), no gene assigned.
- Carbamoylphosphate + 2,5-Diaminopentanoate -> Phosphate + H+ + Citrulline in the cytosol. ornithine carbamoyltransferase (EC 2.1.3.3), no gene assigned.
- Tetradecenoyl-CoA + 6 H2O + 6 NAD + 5 O2 + 6 CoA <-> 6 NADH + 7 Acetyl-CoA + 5 H2O2 + 7 H+ in the cytosol. Fatty acid oxidation (double bond on odd num. carbon), peroxisomal, no gene assigned.
- strcoa + NADPH + O2 + 2 H+ <-> 2 H2O + NADP + Octadecenoyl-CoA in the cytosol. stearoyl-CoA desaturase (n-C18:0CoA -> n-C18:1CoA), no gene assigned.
- ATP + CoA + octadecenoate <-> PPi + AMP + Octadecenoyl-CoA in the cytosol. fatty-acid--CoA ligase (octadecenoate), no gene assigned.
- 27 4-Coumaroyl-CoA + 38 H+ + 31 Malonyl-CoA <-> 21 Isosalipurpol + 58 CoA + 21 CO2 in the cytosol. Malonyl Coa 4 Coumaroyl Coa Malonyltransferase Cyclizing, no gene assigned.
- Phosphatidylglycerol dioctadecanoyl + H2O <-> ocdca + 2-Acyl-sn-glycero-3-phosphoglycerol octadecanoyl + H+ in the cytosol. Phospholipase A1 (phosphatidylglycerol, n-C18:0) (periplasm) (EC 3.1.1.32), no gene assigned.
- H2O + 2-Acyl-sn-glycero-3-phosphoglycerol octadecanoyl <-> H+ + ocdca + Glycerophosphoglycerol in the cytosol. Lysophospholipase L2 (2-acylglycerophosphoglycerol, n-C18:0) (EC 3.1.1.5), no gene assigned.
- 1-Acyl-sn-glycero-3-phosphoglycerol hexadecanoyl + H2O <-> Glycerophosphoglycerol + H+ + Palmitate in the cytosol. Lysophospholipase L1 (2-acylglycerophosphoglycerol, n-C16:0) (periplasm) (EC 3.1.1.5), no gene assigned.
- H2O + Phosphatidylglycerol dihexadecanoyl <-> 1-Acyl-sn-glycero-3-phosphoglycerol hexadecanoyl + H+ + Palmitate in the cytosol. Phospholipase A2 (phosphatidylglycerol, n-C16:0) (periplasm) (EC 3.1.1.4), no gene assigned.
- H2O + NAD + Protocatechualdehyde <-> Protocatechuate + NADH + 2 H+ in the cytosol. Vanillin: NAD oxidoreductase (34dhbald) (EC 1.2.1.67), no gene assigned.
- CDP-1,2-ditetradecanoylglycerol + Glycerol-3-phosphate <-> Phosphatidylglycerophosphate ditetradecanoyl + CMP in the cytosol. Phosphatidylglycerol synthase (n-C14:0) (EC 2.7.8.5), no gene assigned.
- 0.005 Phosphatidylglycerophosphate ditetradecanoyl + 0.005 Phosphatidylglycerophosphate dihexadecanoyl + 0.005 Phosphatidylglycerol dioctadecanoyl + 0.005 Diglucosyl-1,2 dipalmitoylglycerol + 0.005 Diglucosyl-1,2 dimyristoylglycerol + 0.005 Monoglucosyl-1,2 dipalmitoylglycerol + 0.005 Monoglucosyl-1,2 dimyristoylglycerol -> Lipid in the cytosol. Lipid composition, no gene assigned.
- NH3 + ribose-5-phosphate + Glyceraldehyde3-phosphate -> Pyridoxal phosphate + 4 H2O + Phosphate + H+ in the cytosol. Pyridoxal 5'-Phosphate Synthase (Glutamine Hydrolyzing) (EC 4.3.3.6), no gene assigned.
- L-alanine-D-glutamate-meso-2,6-diaminoheptanedioate-D-alanine + ATP + UDP-MurNAc <-> UDP-N-acetylmuramoyl-L-alanyl-D-gamma-glutamyl-meso-2,6-diaminopimelate-D-alanine + ADP + Phosphate + H+ in the cytosol. UDP-N-acetylmuramate:L-alanyl-gamma-D-glutamyl-meso-diaminopimelate-D-alanine ligase, no gene assigned.
- UDP-N-acetylmuramoyl-L-alanyl-D-gamma-glutamyl-meso-2,6-diaminopimelate-D-alanine + H2O <-> D-Alanine + UDP-N-acetylmuramoyl-L-alanyl-D-gamma-glutamyl-meso-2-6-diaminopimelate in the cytosol. UDP-N-acetylmuramoyl-L-alanyl-D-gamma-glutamyl-meso-2,6-diaminopimelate-D-alanine L,D-carboxypeptidase, no gene assigned.
- 1,2-Diacyl-sn-glycerol ditetradecanoyl + ATP <-> 1,2-ditetradecanoyl-sn-glycerol 3-phosphate + ADP in the cytosol. diacylglycerol kinase (n-C14:0) (EC 2.7.1.107), no gene assigned.
- CDP-1,2-ditetradecanoylglycerol + H2O <-> CMP + H+ + 1,2-ditetradecanoyl-sn-glycerol 3-phosphate in the cytosol. CDP-Diacylglycerol pyrophostatase (n-C14:0) (EC 3.6.1.26), no gene assigned.
- 1-tetradecanoyl-sn-glycerol 3-phosphate + H+ + Myristoyl-ACP <-> 1,2-ditetradecanoyl-sn-glycerol 3-phosphate + ACP in the cytosol. 1-tetradecanoyl-sn-glycerol 3-phosphate O-acyltransferase (n-C14:0) (EC 2.3.1.51), no gene assigned.
- octanoate + ATP + ACP <-> PPi + AMP + H+ + Octanoyl-ACP in the cytosol. RXN-5741 (EC 6.2.1.20, 6.2.1.47), no gene assigned.
- Glycerol-3-phosphate + Myristoyl-ACP <-> ACP + 1-tetradecanoyl-sn-glycerol 3-phosphate in the cytosol. glycerol-3-phosphate acyltransferase (C14:0) (EC 2.3.1.15), no gene assigned.
- H+ + Glycerol-3-phosphate + Palmitoyl-CoA <-> 1-hexadecanoyl-sn-glycerol 3-phosphate + CoA in the cytosol. Glycerol-3-Phosphate: Acyl-Coa Acyltransferase (16:0) (EC 2.3.1.15), no gene assigned.
- Palmitoyl-CoA + 1-hexadecanoyl-sn-glycerol 3-phosphate <-> 1,2-dihexadecanoyl-sn-glycerol 3-phosphate + CoA in the cytosol. palmitoyl-1-acylglycerol-3-phosphate O-acyltransferase (EC 2.3.1.51), no gene assigned.
- 1,2-Diacyl-sn-glycerol dihexadecanoyl + ATP <-> ADP + 1,2-dihexadecanoyl-sn-glycerol 3-phosphate in the cytosol. diacylglycerol kinase (n-C16:0) (EC 2.7.1.107), no gene assigned.
- Fructoselysine 6-phosphate + H2O <-> L-Lysine + 6-O-phosphonato-alpha-D-glucopyranose in the cytosol. R08125 (EC 3.5.-.-), no gene assigned.
- NADP + 6-O-phosphonato-alpha-D-glucopyranose <-> NADPH + H+ + 6-phospho-D-glucono-1-5-lactone in the cytosol. Glucose 6-Phosphate Dehydrogenase (G6P-A) (EC 1.1.1.49), encoded by gvg:HMPREF0421_21326 or gva:HMPREF0424_0185.
- L-Prolinylglycine + H2O -> Glycine + 2 H+ + L-Proline in the cytosol. aminopeptidase (pro-gly) (EC 3.4.11.2), no gene assigned.
- Oxaloacetate + Glycine <-> Glyoxalate + L-Aspartate in the cytosol. Glycine:oxaloacetate aminotransferase (EC 2.6.1.35), no gene assigned.
- FAD + L-Aspartate + Glycerone-phosphate -> 2 H2O + Phosphate + H+ + FADH2 + Quinolinate in the cytosol. L-aspartate oxidase, no gene assigned.
- 3 Quinolinate + H+ + 5 PRPP -> 6 PPi + 13 CO + 3 Nicotinate ribonucleotide in the cytosol. Nicotinate Nucleotide Pyrophosphate Phosphoribosyltransferase Carboxylating, no gene assigned.
- ATP + NH3 + L-Aspartate -> L-Asparagine + ADP + Phosphate + H+ in the cytosol. L-Aspartate:ammonia ligase (ADP-forming) (EC 6.3.1.4), no gene assigned.
- Phosphatidylglycerophosphate dihexadecanoyl + H2O <-> Phosphatidylglycerol dihexadecanoyl + Phosphate + H+ in the cytosol. phosphatidylglycerol phosphate phosphatase (n-C16:0) (EC 3.1.3.27), no gene assigned.
- 7 Isopentenyldiphosphate + Farnesyldiphosphate <-> (E,E,E,E,E,E,E,Z,Z) Decaprenyl diphosphate + 7 PPi + 7 H+ in the cytosol. Decaprenyl diphosphate synthase, no gene assigned.
- (E,E,E,E,E,E,E,Z,Z) Decaprenyl diphosphate + Isopentenyldiphosphate <-> PPi + H+ + Bactoprenyl diphosphate in the cytosol. undecaprenyl-diphosphate synthase, no gene assigned.
- 2 O2 + L-Phenylalanine + 2 Red-NADPH-Hemoprotein-Reductases <-> N-Benzylformamide + 3 H2O + CO2 + 2 H+ + 2 Flavin in the cytosol. rxn45467_c (EC 1.14.14.40), no gene assigned.
- dATP + 0.5 dCTP + TTP + 0.5 dGTP + 4 ATP + H2O -> DNA replication + 4 ADP + 4 Phosphate + PPi in the cytosol. DNA replication, no gene assigned.
- N-Acetyl-beta-D-mannosaminyl-1,4-N-acetyl-D- glucosaminyldiphosphoundecaprenol + CDPglycerol -> Teichoic acid + CMP in the cytosol. Teichoic acid biosynthesis, no gene assigned.
- 0.05 Teichoic acid + 1.5 generic peptidoglycan (mass) -> Cell Wall polymer in the cytosol. Gram positive cell wall biosynthesis, no gene assigned.
- Undecaprenyl-diphospho-N-acetylmuramoyl-(N-acetylglucosamine)-L-alanyl-gamma-D-glutamyl-L-lysyl-D-alanyl-D-alanine + Undecaprenyl-diphospho-N-acetylmuramoyl--N-acetylglucosamine-L-ala-D-glu-meso-2-6-diaminopimeloyl-D-ala-D-ala + 4 ATP + H2O -> generic peptidoglycan (mass) + Bactoprenyl diphosphate + 0.5 D-Alanine + 4 ADP + 4 Phosphate in the cytosol. Peptidoglycan synthesis, no gene assigned.
- ADP + GTP + H+ <-> H2O + Phosphate + AppppA in the cytosol. 5',5'''-P-1,P-4-tetraphosphate phosphorylase, no gene assigned.
- ribose-5-phosphate + dATP <-> H+ + PRPP + dAMP in the cytosol. ribose-phosphate pyrophosphokinase, no gene assigned.
- H2O + CoA -> Adenosine 3-5-bisphosphate + 2 H+ + Phosphopantetheine in the cytosol. acyl carrier protein synthase, mitochondrial, no gene assigned.
- H2O + Phosphopantetheine -> Phosphate + Pantetheine in the cytosol. pantetheine-4'-phosphate phosphohydrolase, no gene assigned.
- 40 H2O + 40 ATP + N2 + 12 Reduced-ferredoxins <-> 40 ADP + 40 Phosphate + 2 NH3 + 26 H+ + 3 H2 + 12 Oxidized-ferredoxins in the cytosol. rxn41598_c (EC 1.18.6.2), no gene assigned.
- 8 ferredoxin (reduced) 2[4Fe-4S] + 32 H2O + 32 ATP + N2 <-> 8 ferredoxin (oxidized) 2[4Fe-4S] + 32 ADP + 32 Phosphate + 2 NH3 + 22 H+ + H2 in the cytosol. nitrogenase, no gene assigned.
- CoA + Phenylpyruvate + 2 ferredoxin (oxidized) 2[4Fe-4S] <-> CO2 + H+ + Phenylacetyl-CoA + 2 ferredoxin (reduced) 2[4Fe-4S] in the cytosol. indolepyruvate ferredoxin oxidoreductase (phenylpyvurate), no gene assigned.
- Isopentenyldiphosphate + Farnesylfarnesylgeraniol -> Solanesyl diphosphate + PPi + H+ in the cytosol. (E)-Octaprenyl-Diphosphate:Isopentenyl-Diphosphate Octaprenyltranstransferase (EC 2.5.1.-, 2.5.1.84, 2.5.1.85), no gene assigned.
- Solanesyl diphosphate + Isopentenyldiphosphate -> (2E,6E,10E,14E,18E,22E,26E,30E,34E)-3,7,11,15,19,23,27,31,35,39-decamethyltetraconta-2,6,10,14,18,22,26,30,34,38-decaen-1-yl diphosphate + PPi + H+ in the cytosol. OPPSYN-RXN (EC 2.5.1.-), no gene assigned.
- Isopentenyldiphosphate + (2E,6E,10E,14E,18E,22E,26E,30E,34E)-3,7,11,15,19,23,27,31,35,39-decamethyltetraconta-2,6,10,14,18,22,26,30,34,38-decaen-1-yl diphosphate -> PPi + H+ + Bactoprenyl diphosphate in the cytosol. undecaprenyl-diphosphate synthase, no gene assigned.
- H2O [extracellular] + ATP [cytosol] + 2 K+ [extracellular] + 3 Na+ [extracellular] <-> 2 K+ [cytosol] + 3 Na+ [cytosol] + ADP [cytosol] + Phosphate [cytosol] + H+ [cytosol]. Sodium Pump (EC 3.6.3.9, 7.2.2.l), no gene assigned.
- UDP-glucose + 1,2-Diacyl-sn-glycerol dihexadecanoyl <-> UDP + Monoglucosyl-1,2 dipalmitoylglycerol in the cytosol. palmitoyl-UDP-glucosyltransferase (monoglucosyl), no gene assigned.
- Monoglucosyl-1,2 dipalmitoylglycerol + UDP-glucose <-> Diglucosyl-1,2 dipalmitoylglycerol + UDP in the cytosol. palmitoyl-UDP-glucosyltransferase (diglucosyl), no gene assigned.
- ProtoporphyrinogenIX <-> 6 H+ + Protoporphyrin in the cytosol. protoporphyrinogen oxidase anaerobic, no gene assigned.
- 3 O2 + 6 H+ + ProtoporphyrinogenIX <-> 6 H2O + Protoporphyrin in the cytosol. Protoporphyrinogen oxidase (EC 1.3.3.4), no gene assigned.
- O2 + 4 Catechol + Quinol -> 2 H2O + H+ + 5 (4-hydroxyphenyl)oxidanyl in the cytosol. Urishiol Oxidase (EC 1.10.3.2), no gene assigned.
- GTP + H+ + dTMP <-> dTDP + GDP in the cytosol. rxn47401_c, no gene assigned.
- UDP-glucose + 1,2-Diacyl-sn-glycerol ditetradecanoyl <-> UDP + Monoglucosyl-1,2 dimyristoylglycerol in the cytosol. myristoyl-UDP-glucosyltransferase (monoglucosyl), no gene assigned.
- Monoglucosyl-1,2 dimyristoylglycerol + UDP-glucose <-> Diglucosyl-1,2 dimyristoylglycerol + UDP in the cytosol. myristoyl-UDP-glucosyltransferase (diglucosyl), no gene assigned.
- 0.5 CTP + 0.5 UTP + 2 ATP + 0.5 GTP + H2O -> RNA transcription + 2 ADP + 2 Phosphate + PPi in the cytosol. RNA transcription, no gene assigned.
- NADPH + octanoate -> H2O + NADP + 6 H+ + alpha-Tolualdehyde in the cytosol. Aldehyde Dehydrogenase [Nad(P)+] (EC 1.2.1.5), no gene assigned.
- NH3 + H2O2 + alpha-Tolualdehyde -> (Z)-Phenylacetaldehyde oxime + 2 H2O + H+ in the cytosol. phenylacetaldoxime hydrolase, no gene assigned.
- Cyanoglycoside + H2O <-> Cyanohydrin + D-Glucose in the cytosol. Cyanoglycoside glucohydrolase (EC 3.2.1.21), encoded by now:GBF35_11770.
- UDP-glucose + Cyanohydrin <-> Cyanoglycoside + UDP in the cytosol. UDPglucose:(S)-4-hydroxymandelonitrile beta-D-glucosyltransferase (EC 2.4.1.178, 2.4.1.63, 2.4.1.85), no gene assigned.